Reactions with no subsystem in Acinetobacter baumannii strain 470.1738
Subsystem of iCN718 strain model 470.1738, a genome-scale metabolic model of Acinetobacter baumannii strain 470.1738. It holds 67 reactions and 29 genes.

1. Mannose 1 phosphate guanylyltransferase (MAN1PT), EC 2.7.7.13
   GTP C10H12N5O14P3 + H+ + D-Mannose 1-phosphate <-> GDP-D-mannose + Diphosphate  (cytosol)

2. EXOPOLYS
   2.794 DTDP-L-rhamnose + 0.265 GDP-D-mannose + 2.117 D-Glucose -> 2.794 DTDP C10H13N2O11P2 + 0.265 UDP C9H11N2O12P2  (cytosol)

3. UMP kinase (UMPK), EC 2.7.4.14, 2.7.4.22, 2.7.4.4
   ATP C10H12N5O13P3 + UMP C9H11N2O9P <-> ADP C10H12N5O10P2 + UDP C9H11N2O12P2  (cytosol)
   Genes: ABAYE2062 or ABAYE1577

4. Hydroxypyruvate isomerase (HPYRI), EC 5.3.1.22
   Hydroxypyruvate <-> 2-Hydroxy-3-oxopropanoate  (cytosol)
   Genes: ABAYE3188

5. L-aspartate oxidase (ASPO1), EC 1.4.3.16, 1.4.3.2
   L-Aspartate + H2O + O2 -> Hydrogen peroxide + Ammonium + Oxaloacetate  (cytosol)
   Genes: ABAYE0935

6. Coproporphyrinogen oxidase (O2 required) (CPPPGO), EC 1.3.3.3
   Coproporphyrinogen III + 2 H+ + O2 -> 2 CO2 + 2 H2O + Protoporphyrinogen IX  (cytosol)
   Genes: ABAYE0378

7. Acetate transporter (ACtr)
   Acetate [extracellular space] -> Acetate [cytosol]

8. Inorganic phosphate exchange, diffusion (PIt)
   Phosphate [cytosol] -> Phosphate [extracellular space]
   Genes: ABAYE2820

9. 2-dehydro-3-deoxy-phosphogluconate aldolase (DDPGA), EC 4.1.3.16, 4.1.3.42
   4 Hydroxy 2 oxoglutarate C5H4O6 <-> Glyoxylate + Pyruvate  (cytosol)
   Genes: ABAYE3280

10. Glycolate dehydrogenase (NAD) (GLYCLTDx), EC 1.1.1.26, 1.1.1.29, 1.1.1.79
   Glyoxylate + H+ + Nicotinamide adenine dinucleotide - reduced <-> Glycolate C2H3O3 + Nicotinamide adenine dinucleotide  (cytosol)

11. Glycolate dehydrogenase (NADP) (GLYCLTDy), EC 1.1.1.79
   Glyoxylate + H+ + Nicotinamide adenine dinucleotide phosphate - reduced <-> Glycolate C2H3O3 + Nicotinamide adenine dinucleotide phosphate  (cytosol)

12. Methylisocitrate lyase (MCITL2), EC 4.1.3.30
   Methylisocitrate <-> Pyruvate + Succinate  (cytosol)
   Genes: ABAYE3793

13. Acetolactate synthase (step 2) (ACLSb)
   2-(alpha-Hydroxyethyl)thiamine diphosphate + Pyruvate -> (S)-2-Acetolactate + Thiamine diphosphate  (cytosol)
   Genes: (ABAYE2836 or ABAYE3239 or ABAYE3240) or ABAYE1030 or ABAYE0157 or (ABAYE1947 and ABAYE1948)

14. PDC
   2-(alpha-Hydroxyethyl)thiamine diphosphate <-> Acetaldehyde + Thiamine diphosphate  (cytosol)
   Genes: ABAYE1030

15. GGTP1
   5-l-glutamyl-peptide + Taurine C2H7NO3S -> 5-l-glutamyl-taurine + Peptide  (cytosol)
   Genes: ABAYE2905

16. GGTP2
   5-l-glutamyl-peptide + Se-methylselenocysteine -> Gamma-gamma-se-methylselenocysteine + Peptide  (cytosol)
   Genes: ABAYE2905

17. (3R)-3-Hydroxybutanoyl-CoA hydro-lyase (HBCHLR), EC 4.2.1.55
   (R)-3-Hydroxybutyryl-CoA <-> Crotonoyl-CoA + H2O  (cytosol)
   Genes: ABAYE2836 or ABAYE3239 or ABAYE3240

18. Valine transaminase (VALTA), EC 2.6.1.42, 2.6.1.6
   2-Oxoglutarate + L-Valine <-> 3-Methyl-2-oxobutanoate + L-Glutamate  (cytosol)
   Genes: ABAYE0483

19. PROTEIN
   0.488 L-Alanine + 0.281 L-Arginine + 0.229 L-Asparagine + 0.229 L-Aspartate + 40 ATP C10H12N5O13P3 + 0.087 L-Cysteine + 0.25 L-Glutamine + 0.25 L-Glutamate + 0.582 Glycine + 0.09 L-Histidine + 0.276 L-Isoleucine + 0.428 L-Leucine + 0.326 L-Lysine + 0.146 L-Methionine + 0.176 L-Phenylalanine + 0.21 L-Proline + 0.205 L-Serine + 0.241 L-Threonine + 0.054 L-Tryptophan + 0.131 L-Tyrosine + 0.402 L-Valine -> 40 ADP C10H12N5O10P2 + 40 Phosphate + protein  (cytosol)

20. MTAM_1
   5-Formyltetrahydrofolate + 2 H+ <-> H2O + 5,10-Methenyltetrahydrofolate  (cytosol)

21. Sodium transport (uniport) (NAt)
   Sodium [extracellular space] <-> Sodium [cytosol]

22. O2 transport  diffusion (O2t)
   O2 [extracellular space] <-> O2 [cytosol]

23. Undecaprenyl diphosphate synthase (UDCPDPS), EC 2.5.1, 2.5.1.31, 2.5.1.
   Farnesyl diphosphate + 8 Isopentenyl diphosphate -> 8 Diphosphate + Undecaprenyl diphosphate  (cytosol)

24. 4-(cytidine 5'-diphospho)-2-C-methyl-D-erythritol kinase (CDPMEK), EC 2.7.1.148
   4-(cytidine 5'-diphospho)-2-C-methyl-D-erythritol + ATP C10H12N5O13P3 -> 2-phospho-4-(cytidine 5'-diphospho)-2-C-methyl-D-erythritol + ADP C10H12N5O10P2 + H+  (cytosol)

25. Isopentenyl-diphosphate D-isomerase (IPDDI), EC 5.3.3.2
   Isopentenyl diphosphate -> Dimethylallyl diphosphate  (cytosol)

26. 1-hydroxy-2-methyl-2-(E)-butenyl 4-diphosphate reductase (dmpp) (DMPPS), EC 1.17.1.2
   1-hydroxy-2-methyl-2-(E)-butenyl 4-diphosphate + H+ + Nicotinamide adenine dinucleotide - reduced -> Dimethylallyl diphosphate + H2O + Nicotinamide adenine dinucleotide  (cytosol)

27. ATP synthase (four protons for one ATP) (ATPS4r), EC 3.6.3.14
   ADP C10H12N5O10P2 [cytosol] + 4 H+ [extracellular space] + Phosphate [cytosol] <-> ATP C10H12N5O13P3 [cytosol] + H2O [cytosol] + 3 H+ [cytosol]

28. PYR5CD2
   1-Pyrroline-5-carboxylate + 2 H2O + Nicotinamide adenine dinucleotide phosphate -> L-Glutamate + H+ + Nicotinamide adenine dinucleotide - reduced  (cytosol)

29. L arabinoase extracellular transport (ARAB_Lt)
   L-Arabinose [extracellular space] -> L-Arabinose [cytosol]

30. D-galactose transport via ABC system (GALabc), EC 3.6.3.17
   ATP C10H12N5O13P3 [cytosol] + D-Galactose [extracellular space] + H2O [cytosol] -> ADP C10H12N5O10P2 [cytosol] + D-Galactose [cytosol] + H+ [cytosol] + Phosphate [cytosol]

31. Mannose transport via ABC transporter (MANabc)
   ATP C10H12N5O13P3 [cytosol] + H2O [cytosol] + D-Mannose [extracellular space] -> ADP C10H12N5O10P2 [cytosol] + H+ [cytosol] + D-Mannose [cytosol] + Phosphate [cytosol]

32. Glycerol transport via channel (GLYCt)
   Glycerol [cytosol] -> Glycerol [extracellular space]

33. D xylose reversible transport (XYLt)
   D-Xylose [extracellular space] -> D-Xylose [cytosol]

34. D-ribose transport via ABC system (RIBabc), EC 3.6.3.17
   ATP C10H12N5O13P3 [cytosol] + H2O [cytosol] + D-Ribose [extracellular space] -> ADP C10H12N5O10P2 [cytosol] + H+ [cytosol] + Phosphate [cytosol] + D-Ribose [cytosol]

35. L-rhamnose transport (ATP-dependent) (RMNabc)
   ATP C10H12N5O13P3 [cytosol] + H2O [cytosol] + L-Rhamnose [extracellular space] -> ADP C10H12N5O10P2 [cytosol] + H+ [cytosol] + Phosphate [cytosol] + L-Rhamnose [cytosol]

36. D-aspartate transport, extracellular (ASPDTDe)
   D-Aspartate [cytosol] -> D-Aspartate [extracellular space]

37. Maltotriose transport via ABC system (MALTTRabc), EC 3.6.3
   ATP C10H12N5O13P3 [cytosol] + H2O [cytosol] + Maltotriose C18H32O16 [extracellular space] -> ADP C10H12N5O10P2 [cytosol] + H+ [cytosol] + Maltotriose C18H32O16 [cytosol] + Phosphate [cytosol]

38. Inositol transport in via ABC transport (INSTabc)
   ATP C10H12N5O13P3 [cytosol] + H2O [cytosol] + Myo-Inositol [extracellular space] -> ADP C10H12N5O10P2 [cytosol] + H+ [cytosol] + Myo-Inositol [cytosol] + Phosphate [cytosol]

39. Propionate transport inout via proton symport (PPAt6)
   H+ [extracellular space] + Propionate (n-C3:0) [extracellular space] -> H+ [cytosol] + Propionate (n-C3:0) [cytosol]

40. D malate transport in via proton symport (MAL_Dt2)
   H+ [extracellular space] + D-Malate [extracellular space] -> H+ [cytosol] + D-Malate [cytosol]

41. Pyruvate transport in via proton symport (PYRt2)
   H+ [extracellular space] + Pyruvate [extracellular space] -> H+ [cytosol] + Pyruvate [cytosol]

42. LACLt2
   L-Lactate [extracellular space] <-> L-Lactate [cytosol]
   Genes: ABAYE3799

43. 2-Oxobutanoate transport (transport mechanism unknown - evidence from biolog data) (2OBUT_Et)
   2-Oxobutanoate [extracellular space] <-> 2-Oxobutanoate [cytosol]

44. 2-Oxobutanoate formate lyase (OBTFL), EC 2.3.1, 2.3.1.54
   2-Oxobutanoate + Coenzyme A -> Formate + Propanoyl-CoA  (cytosol)

45. GAR transformylase-T (GART), EC 2.1.2, 2.1.2.-
   ATP C10H12N5O13P3 + Formate + N1-(5-Phospho-D-ribosyl)glycinamide -> ADP C10H12N5O10P2 + N2-Formyl-N1-(5-phospho-D-ribosyl)glycinamide + H+ + Phosphate  (cytosol)
   Genes: ABAYE2179

46. FGFT
   N2-Formyl-N1-(5-phospho-D-ribosyl)glycinamide + 3 H+ + 5,6,7,8-Tetrahydrofolate -> N1-(5-Phospho-D-ribosyl)glycinamide + H2O + 5,10-Methenyltetrahydrofolate  (cytosol)
   Genes: ABAYE0888 or ABAYE2179

47. Purine-nucleoside phosphorylase (Adenosine) (PUNP1), EC 2.4.2.1
   Adenosine + Phosphate <-> Adenine + Alpha-D-Ribose 1-phosphate  (cytosol)
   Genes: ABAYE0062

48. Glycine oxidase (GLYO1), EC 1.4.3.19, 1.4.3.3
   Glycine + H2O + O2 -> Glyoxylate + Hydrogen peroxide + Ammonium  (cytosol)
   Genes: ABAYE2910

49. HPOXR
   2 Hydrogen peroxide -> 2 H2O + 2 O2  (cytosol)

50. Methyl cis aconitase (MCA)
   2-Methylcitrate -> Methylisocitrate  (cytosol)

51. 3-oxopropionyl-CoA:NAD+ oxidoreductase (OCDOR)
   H+ + Malonyl CoA C24H33N7O19P3S + Nicotinamide adenine dinucleotide phosphate - reduced -> 3-oxopropionyl-CoA + H2O + Nicotinamide adenine dinucleotide phosphate  (cytosol)

52. 3-hydroxypropionyl-CoA:NADP+ oxidoreductase (HPCOR), EC 1.1.1.-
   3-oxopropionyl-CoA + H+ + Nicotinamide adenine dinucleotide phosphate - reduced -> 3-Hydroxypropionyl-CoA + Nicotinamide adenine dinucleotide phosphate  (cytosol)

53. Citrate lyase (CITL), EC 4.1.3.6
   Citrate -> Acetate + Oxaloacetate  (cytosol)

54. GLCD
   D-Glucose + Nicotinamide adenine dinucleotide phosphate -> D-Gluconate + Nicotinamide adenine dinucleotide phosphate - reduced  (cytosol)
   Genes: ABAYE0351

55. ARApts
   Phosphoenolpyruvate [cytosol] + D-Xylose [extracellular space] -> Pyruvate [cytosol] + D-Xylulose 5-phosphate [cytosol]

56. XYLpts
   D-Xylose [extracellular space] -> D-Xylulose 5-phosphate [cytosol]

57. Nitrite transport, extracellular (NARK)
   Nitrite [extracellular space] -> Nitrite [cytosol]
   Genes: ABAYE1150 or ABAYE1725 or ABAYE1768 or ABAYE1785

58. DNA
   4.4 ATP C10H12N5O13P3 + 0.987 DATP C10H12N5O12P3 + 0.631 DCTP C9H12N3O13P3 + 0.631 DGTP C10H12N5O13P3 + 0.987 DTTP C10H13N2O14P3 -> 4.4 ADP C10H12N5O10P2 + 4.4 Phosphate + 3.237 Diphosphate  (cytosol)

59. Dna sink transport reaction (DNADRAIN)
   ->

60. RNA
   2.045 ATP C10H12N5O13P3 + 0.686 CTP C9H12N3O14P3 + 0.92 GTP C10H12N5O14P3 + 0.689 UTP C9H11N2O15P3 -> 1.25 ADP C10H12N5O10P2 + 1.25 Phosphate + 3.091 Diphosphate + RNA c  (cytosol)

61. CAV
   0.163 Coenzyme A + 0.159 Flavin adenine dinucleotide oxidized + 0.274 FMN C17H19N4O9P + 0.405 Menaquinone 8 + 0.188 Nicotinamide adenine dinucleotide + 0.168 Nicotinamide adenine dinucleotide phosphate + 0.739 Pyridoxine + 0.281 5,6,7,8-Tetrahydrofolate -> Cav c  (cytosol)

62. PHOSPHOLIPID
   0.12 2-Acyl-sn-glycero-3-phosphoethanolamine (n-C16:0) + 0.168 Cardiolipin (tetrahexadecanoyl, n-C16:0) + 0.548 Phosphatidylethanolamine (dihexadecanoyl, n-C16:0) + 0.302 Phosphatidylglycerol (dihexadecanoyl, n-C16:0) -> Phospholipid c  (cytosol)

63. LIPIDS
   0.157 Beta hydroxy dodecanoic acid + 0.058 Decanoyl acyl carrier protein + 0.185 Dodecanoyl-ACP + 0.067 Heptadecanoyl-ACP + 0.06 Heptadecenoyl-ACP + 1.082 Hexanoyl acyl carrier protein + 0.74 Hexadecenoyl-ACP + 0.032 Octanoyl acyl carrier protein + 1.443 Octadecenoyl-ACP + 0.012 Pentadecanoyl-ACP + 0.013 Tetradecanoyl-ACP -> 3.692 Acyl carrier protein + Lipids c  (cytosol)

64. LPS_1
   0.079 Beta hydroxy dodecanoic acid + 0.071 Beta hydroxy tetradecanoic acid + 0.037 Dodecanoyl-ACP + 0.018 DTDP-L-rhamnose + 0.821 D-Glucose + 0.014 Hexanoyl acyl carrier protein + 0.182 3-Deoxy-D-manno-2-octulosonate + 0.009 Octanoyl acyl carrier protein + 0.008 Octadecenoyl-ACP + 0.255 UDP N acetyl D galactosamine C17H25N3O17P2 + 0.365 UDP-N-acetyl-D-glucosamine + 0.656 UDPgalactose -> 0.068 Acyl carrier protein + 0.068 DTDP C10H13N2O11P2 + Lps c + 1.276 UDP C9H11N2O12P2  (cytosol)

65. 5-methyltetrahydropteroyltriglutamate methyltransferase (MHPGLUT2)
   S-Adenosyl-L-homocysteine + H+ + 5 Methyltetrahydropteroyltri L glutamate C25H36N8O12 -> S-Adenosyl-L-methionine + Tetrahydropteroyltri L glutamate C24H34N8O12  (cytosol)

66. ABAH
   2-Octaprenyl-3-methyl-6-methoxy- 1,4-benzoquinol + S-Adenosyl-L-methionine <-> S-Adenosyl-L-homocysteine + H+ + Ubiquinone-8  (cytosol)
   Genes: ABAYE3834

67. Homocysteine S-methyltransferase (HCYSMT), EC 2.1.1, 2.1.1.10
   S-Adenosyl-L-methionine + L-Homocysteine -> S-Adenosyl-L-homocysteine + H+ + L-Methionine  (cytosol)
   Genes: ABAYE2871

Genes: ABAYE3188, ABAYE3793, ABAYE2062, ABAYE1577, ABAYE0935, ABAYE0378, ABAYE2820, ABAYE3280, ABAYE2905, ABAYE1030, ABAYE2836, ABAYE3239, ABAYE3240, ABAYE0483, ABAYE0888, ABAYE2179, ABAYE0157, ABAYE1947, ABAYE1948, ABAYE3799, ABAYE0062, ABAYE3834, ABAYE2871, ABAYE2910, ABAYE0351, ABAYE1150, ABAYE1725, ABAYE1768, ABAYE1785